Tyrosine metabolism in Paramagnetospirillum magneticum
Subsystem of Magnetospirillum magneticum AMB-1 (ModelSEED/ProjectNotebooks), a genome-scale metabolic model of Paramagnetospirillum magneticum. It holds 6 reactions and 7 genes.
The model file names no subsystems; reactions are grouped by the subsystem or pathway that their identifiers have in BiGG, VMH, KEGG or MetaCyc, so a group may be only a fragment of its pathway.

1. L-Tyrosine carboxy-lyase (rxn00529), EC 4.1.1.25, 4.1.1.28
   H+ + L-Tyrosine => Tyramine + CO2  (cytosol)
   Genes: peg_2539

2. rxn01203, EC 4.1.2.-
   2,4-Dihydroxyhept-2-enedioate => Pyruvate + 4-Oxobutanoate  (cytosol)
   Genes: peg_753

3. 3,4-Dihydroxyphenylacetate:oxygen 2,3-oxidoreductase (decyclizing) (rxn02366), EC 1.13.11.15
   Homoprotocatechuate + O2 => H+ + 5-Carboxymethyl-2-hydroxymuconic semialdehyde  (cytosol)
   Genes: peg_756

4. 5-carboxymethyl-2-hydroxymuconic-semialdehyde:NAD+ oxidoreductase (rxn03055), EC 1.1.1.312, 1.2.1.45, 1.2.1.60
   H2O + 5-Carboxymethyl-2-hydroxymuconic semialdehyde + NAD <=> 2 H+ + 5-Carboxymethyl-2-hydroxymuconate + NADH  (cytosol)
   Genes: peg_757

5. 5-Carboxymethyl-2-hydroxymuconate (rxn03040), EC 5.3.3.10
   5-Carboxymethyl-2-hydroxymuconate <=> 5-Carboxy-2-oxohept-3-enedioate  (cytosol)
   Genes: peg_758 or peg_755

6. rxn02883, EC 4.2.1.-
   2,4-Dihydroxyhept-2-enedioate => H2O + 2-Oxohept-3-enedioate  (cytosol)
   Genes: peg_754

Genes: peg_2539, peg_753, peg_758, peg_755, peg_756, peg_757, peg_754